One subsystem of 762983.3 (emmamglass/ProbioticsAndWomensHealth), a genome-scale metabolic model of Succinatimonas hippei YIT 12066: 3 reactions and 3 genes.
The model file names no subsystems; reactions are grouped by the subsystem or pathway that their identifiers have in BiGG, VMH, KEGG or MetaCyc, so a group may be only a fragment of its pathway.
Gene identifiers with a prefix, such as bhr:BH0619, appear to be sequence matches in KEGG and can belong to other species.

- H2O + 3-phosphoadenylylsulfate → Phosphate + APS in the cytosol. 3'-Phospho-5'-Adenylyl Sulfate 3'-Phosphohydrolase (EC 3.1.3.7), encoded by bhr:BH0619.
- HCN + H2S2O3 ⇌ Thiocyanate + H+ + Sulfite in the cytosol. thiosulfate:cyanide sulfurtranserase (EC 2.8.1.1), encoded by fpz:LA55_93.
- Alkanesulfonate + FMNH2 + O2 ⇌ H2O + FMN + Sulfite + RCHO in the cytosol. alkanesulfonate, reduced-FMN:oxygen oxidoreductase (EC 1.14.14.5), encoded by pam:PANA_1376.

Subsystem: Sulfur metabolism